Skeletal Muscle ['T1(81414)'] (ACabbia/tissueModels-distance): CoA Catabolism
Organism: an organism or community that the file does not name
3 reactions and 8 genes.
The model file names no subsystems; reactions are grouped by the subsystem or pathway that their identifiers have in BiGG, VMH, KEGG or MetaCyc, so a group may be only a fragment of its pathway.

1. lysosomal acid phosphorylase (CoA)
   coenzyme A(4-) + H2O => 3'-dephospho-CoA(2-) + phosphate  (lysosome)
   Genes: HGNC:123 or HGNC:124 or HGNC:125 or HGNC:29609

2. ATP:pantothenate 4-phosphotransferase Pantothenate and CoA biosynthesis EC:2.7.1.33
   N-[(R)-pantothenoyl]-L-cysteinate + ATP(4-) <=> N-[(R)-4-phosphonatopantothenoyl]-L-cysteinate(3-) + ADP(3-) + H+  (cytoplasm)
   Genes: HGNC:15894 or HGNC:19365 or HGNC:19366 or HGNC:8598

3. ATP:pantothenate 4-phosphotransferase Pantothenate and CoA biosynthesis EC:2.7.1.33
   N-[(R)-pantothenoyl]-L-cysteinate + ATP(4-) <=> N-[(R)-4-phosphonatopantothenoyl]-L-cysteinate(3-) + ADP(3-) + H+  (mitochondrion)
   Genes: HGNC:15894 or HGNC:19365 or HGNC:19366 or HGNC:8598

Genes: HGNC:123, HGNC:124, HGNC:125, HGNC:29609, HGNC:15894, HGNC:19365, HGNC:19366, HGNC:8598